Cardiolipin Biosynthesis CL(16:1(9Z)/16:1(9Z)/22:5(4Z,7Z,10Z,13Z,16Z)/22:5(4Z,7Z,10Z,13Z,16Z)) (SMP0069029, PW070042)

Organism: Mus musculus
Category: Metabolite Pathway / Metabolic
Propagated by homology from SMP0027580

Summary:
Cardiolipin (CL) is an important component of the inner mitochondrial membrane where it constitutes about 20% of the total lipid composition. It is essential for the optimal function of numerous enzymes that are involved in mitochondrial energy metabolism (Wikipedia). Cardiolipin biosynthesis occurs mainly in the mitochondria, but there also exists an alternative synthesis route for CDP-diacylglycerol that takes place in the endoplasmic reticulum. This second route may supplement this pathway. All membrane-localized enzymes are coloured dark green in the image. First, dihydroxyacetone phosphate (or glycerone phosphate) from glycolysis is used by the cytosolic enzyme glycerol-3-phosphate dehydrogenase [NAD(+)] to synthesize sn-glycerol 3-phosphate. Second, the mitochondrial outer membrane enzyme glycerol-3-phosphate acyltransferase esterifies an acyl-group to the sn-1 position of sn-glycerol 3-phosphate to form 1-acyl-sn-glycerol 3-phosphate (lysophosphatidic acid or LPA). Third, the enzyme 1-acyl-sn-glycerol-3-phosphate acyltransferase converts LPA into phosphatidic acid (PA or 1,2-diacyl-sn-glycerol 3-phosphate) by esterifying an acyl-group to the sn-2 position of the glycerol backbone. PA is then transferred to the inner mitochondrial membrane to continue cardiolipin synthesis. Fourth, magnesium-dependent phosphatidate cytidylyltransferase catalyzes the conversion of PA into CDP-diacylglycerol. Fifth, CDP-diacylglycerol--glycerol-3-phosphate 3-phosphatidyltransferase synthesizes phosphatidylglycerophosphate (PGP). Sixth, phosphatidylglycerophosphatase and protein-tyrosine phosphatase dephosphorylates PGP to form phosphatidylglycerol (PG). Last, cardiolipin synthase catalyzes the synthesis of cardiolipin by transferring a phosphatidyl group from a second CDP-diacylglycerol to PG. It requires a divalent metal cation cofactor.

Reactions:
1. NADH + Dihydroxyacetone phosphate + Hydrogen Ion => NAD + Glycerol 3-phosphate; catalysed by Glycerol-3-phosphate dehydrogenase [NAD(+)], cytoplasmic (Gpd1)
2. Palmitoleyl-CoA + Glycerol 3-phosphate => Coenzyme A + LPA(16:1(9Z)/0:0); catalysed by Glycerol-3-phosphate acyltransferase 1, mitochondrial (Gpam)
3. LPA(16:1(9Z)/0:0) + Palmitoleyl-CoA => Coenzyme A + PA(16:1(9Z)/16:1(9Z)); catalysed by 1-acyl-sn-glycerol-3-phosphate acyltransferase epsilon (Agpat5)
4. Transport: PA(16:1(9Z)/16:1(9Z)) [Mitochondrial Outer Membrane] => PA(16:1(9Z)/16:1(9Z)) [Mitochondrial Inner Membrane]
5. Cytidine triphosphate + PA(16:1(9Z)/16:1(9Z)) => CDP-DG(16:1(9Z)/16:1(9Z)) + Pyrophosphate; catalysed by Phosphatidate cytidylyltransferase 2 (Cds2); EC 2.7.7.41
6. CDP-DG(16:1(9Z)/16:1(9Z)) + Glycerol 3-phosphate => Cytidine monophosphate + PGP(16:1(9Z)/16:1(9Z)); catalysed by CDP-diacylglycerol--glycerol-3-phosphate 3-phosphatidyltransferase, mitochondrial (Pgs1); EC 2.7.8.5
7. PGP(16:1(9Z)/16:1(9Z)) + Water => PG(16:1(9Z)/16:1(9Z)) + Phosphate; catalysed by Phosphatidylglycerophosphatase and protein-tyrosine phosphatase 1 (Ptpmt1)
8. PG(16:1(9Z)/16:1(9Z)) + CDP-DG(22:5(4Z,7Z,10Z,13Z,16Z)/22:5(4Z,7Z,10Z,13Z,16Z)) => Cytidine monophosphate + CL(16:1(9Z)/16:1(9Z)/22:5(4Z,7Z,10Z,13Z,16Z)/22:5(4Z,7Z,10Z,13Z,16Z)); catalysed by Cardiolipin synthase (CMP-forming) (Crls1)

Linked pathways:
Glycolysis via Dihydroxyacetone phosphate

Proteins:
Glycerol-3-phosphate acyltransferase 1, mitochondrial (Gpam, Q61586); Phosphatidylglycerophosphatase and protein-tyrosine phosphatase 1 (Ptpmt1, Q66GT5); CDP-diacylglycerol--glycerol-3-phosphate 3-phosphatidyltransferase, mitochondrial (Pgs1, Q8BHF7); Phosphatidate cytidylyltransferase 2 (Cds2, Q99L43); 1-acyl-sn-glycerol-3-phosphate acyltransferase epsilon (Agpat5, Q9D1E8); Cardiolipin synthase (CMP-forming) (Crls1, Q80ZM8); Glycerol-3-phosphate dehydrogenase [NAD(+)], cytoplasmic (Gpd1, P13707)

Metabolites:
CDP-DG(16:1(9Z)/16:1(9Z)); CDP-DG(22:5(4Z,7Z,10Z,13Z,16Z)/22:5(4Z,7Z,10Z,13Z,16Z)); CL(16:1(9Z)/16:1(9Z)/22:5(4Z,7Z,10Z,13Z,16Z)/22:5(4Z,7Z,10Z,13Z,16Z)); Coenzyme A; Cytidine monophosphate; Cytidine triphosphate; Dihydroxyacetone phosphate; Glycerol 3-phosphate; Hydrogen Ion; LPA(16:1(9Z)/0:0); NAD; NADH; PA(16:1(9Z)/16:1(9Z)); PG(16:1(9Z)/16:1(9Z)); PGP(16:1(9Z)/16:1(9Z)); Palmitoleyl-CoA; Phosphate; Pyrophosphate; Water

References:
PMID 22409430